# Inositol phosphate metabolism - Rhizobium leguminosarum bv. trifolii WSM2304
KEGG pathway rlt00562
Organism: Rhizobium leguminosarum bv. trifolii WSM2304 (Prokaryotes > Bacteria > Alphaproteobacteria > Rhizobium)
Projected from a reference pathway through KEGG orthologs, so not all of it need apply to this organism.
Only part of this genome's gene assignments is listed here.
Class: Metabolism > Carbohydrate metabolism

## Reactions
- 1D-myo-Inositol 3-phosphate => myo-Inositol. 1D-myo-Inositol 3-phosphate + H2O <=> myo-Inositol + Orthophosphate (R01187, EC 3.1.3.25). Catalysed by myo-inositol-1(or 4)-monophosphatase: Rleg2_0486, Rleg2_1758, Rleg2_3256, Rleg2_6548, Rleg2_6576.
- Inositol 1-phosphate => myo-Inositol. Inositol 1-phosphate + H2O <=> myo-Inositol + Orthophosphate (R01185, EC 3.1.3.25). Catalysed by myo-inositol-1(or 4)-monophosphatase: Rleg2_0486, Rleg2_1758, Rleg2_3256, Rleg2_6548, Rleg2_6576.
- myo-Inositol <=> 2,4,6/3,5-Pentahydroxycyclohexanone. myo-Inositol + NAD+ <=> 2,4,6/3,5-Pentahydroxycyclohexanone + NADH + H+ (R01183, EC 1.1.1.18). Catalysed by myo-inositol 2-dehydrogenase / D-chiro-inositol 1-dehydrogenase: Rleg2_2918, Rleg2_4853.
- 2,4,6/3,5-Pentahydroxycyclohexanone <=> 3D-3,5/4-Trihydroxycyclohexane-1,2-dione. 2,4,6/3,5-Pentahydroxycyclohexanone <=> 3D-3,5/4-Trihydroxycyclohexane-1,2-dione + H2O (R02782, EC 4.2.1.44). Catalysed by inosose dehydratase: Rleg2_0980, Rleg2_4781, Rleg2_4855.
- 3D-3,5/4-Trihydroxycyclohexane-1,2-dione => 5-Deoxy-D-glucuronate. 3D-3,5/4-Trihydroxycyclohexane-1,2-dione + H2O <=> 5-Deoxy-D-glucuronate (R08603, EC 3.7.1.22). Catalysed by 3D-(3,5/4)-trihydroxycyclohexane-1,2-dione acylhydrolase (decyclizing): Rleg2_0981.
- 5-Deoxy-D-glucuronate <=> 2-Deoxy-5-keto-D-gluconic acid (R08503, EC 5.3.1.30). Catalysed by 5-deoxy-glucuronate isomerase: Rleg2_0979.
- 2-Deoxy-5-keto-D-gluconic acid => 2-Deoxy-5-keto-D-gluconic acid 6-phosphate. 2-Deoxy-5-keto-D-gluconic acid + ATP <=> 2-Deoxy-5-keto-D-gluconic acid 6-phosphate + ADP (R05661, EC 2.7.1.92). Catalysed by 5-dehydro-2-deoxygluconokinase: Rleg2_0982.
- 3-Oxopropanoate => Acetyl-CoA. 3-Oxopropanoate + CoA + NAD+ <=> Acetyl-CoA + CO2 + NADH + H+ (R00705, EC 1.2.1.18, 1.2.1.27). Catalysed by malonate-semialdehyde dehydrogenase (acetylating) / methylmalonate-semialdehyde dehydrogenase: Rleg2_0386.
- 3-Oxopropanoate => Acetyl-CoA. 3-Oxopropanoate + CoA + NADP+ <=> Acetyl-CoA + CO2 + NADPH + H+ (R00706, EC 1.2.1.18). Catalysed by malonate-semialdehyde dehydrogenase (acetylating) / methylmalonate-semialdehyde dehydrogenase: Rleg2_0386.
- Glycerone phosphate => D-Glyceraldehyde 3-phosphate. D-Glyceraldehyde 3-phosphate <=> Glycerone phosphate (R01015, EC 5.3.1.1). Catalysed by triosephosphate isomerase (TIM): Rleg2_1834.
- myo-Inositol 4-phosphate => myo-Inositol. myo-Inositol 4-phosphate + H2O <=> myo-Inositol + Orthophosphate (R01186, EC 3.1.3.25). Catalysed by myo-inositol-1(or 4)-monophosphatase: Rleg2_0486, Rleg2_1758, Rleg2_3256, Rleg2_6548, Rleg2_6576.
- 1D-chiro-Inositol <=> 1-Keto-D-chiro-inositol. 1D-chiro-Inositol + NAD+ <=> 1-Keto-D-chiro-inositol + NADH + H+ (R09951, EC 1.1.1.369). Catalysed by myo-inositol 2-dehydrogenase / D-chiro-inositol 1-dehydrogenase: Rleg2_2918, Rleg2_4853.
- 1-Keto-D-chiro-inositol <=> 2,4,6/3,5-Pentahydroxycyclohexanone (R09952, EC 5.3.99.11). Catalysed by 2-keto-myo-inositol isomerase: Rleg2_6026.
